Starch and sucrose metabolism in Homo sapiens
Subsystem of NCI_H226_Zielinski_2017_core (PhysiCelldFBA/dfba_sbml_models), a genome-scale metabolic model of Homo sapiens. It holds 3 reactions and 5 genes.
The model file names no subsystems; reactions are grouped by the subsystem or pathway that their identifiers have in BiGG, VMH, KEGG or MetaCyc, so a group may be only a fragment of its pathway.

1. glycogenin self-glucosylation (GGNG)
   Tyr-194 of apo-glycogenin protein (primer for glycogen synthesis) + 8 UDPglucose -> primed glycogenin (glycogenin-8[1,4-Glc]) + 8 H+ + 8 UDP  (cytosol)
   Genes: (GYG1 and GYS2) or (GYG2 and GYS1) or (GYG1 and GYS1) or (GYG2 and GYS2)

2. glycogen synthase (ggn -> glygn1) (GLGNS1)
   primed glycogenin (glycogenin-8[1,4-Glc]) + 3 UDPglucose -> glycogen, structure 1 (glycogenin-11[1,4-Glc]) + 3 H+ + 3 UDP  (cytosol)
   Genes: (GYG1 and GYS2) or (GYG2 and GYS2) or (GYG1 and GYS1) or (GYG2 and GYS1)

3. 1,4-alpha-glucan branching enzyme (glygn1 -> glygn2) (GLBRAN)
   glycogen, structure 1 (glycogenin-11[1,4-Glc]) -> glycogen, structure 2 (glycogenin-1,6-{7[1,4-Glc], 4[1,4-Glc]})  (cytosol)
   Genes: GBE1